Citrate cycle (TCA cycle) in Pseudomonas aeruginosa PAO1
Subsystem of iPae_1146_medium (maxm4/paSAmcs), a genome-scale metabolic model of Pseudomonas aeruginosa PAO1. It holds 15 reactions and 26 genes.

1. succinate dehydrogenase (SDHU9)
   FADH2 + Ubiquinone-9 -> FAD + Ubiquinol-9  (cytoplasm)
   Genes: sdhA and sdhB and sdhC and sdhD

2. pyruvate dehydrogenase (PDH), EC 1.2.4.1, 1.8.1.4, 2.3.1.12
   NAD + CoA + Pyruvate -> NADH + CO2 + Acetyl-CoA  (cytoplasm)
   Genes: aceE and aceF and lpd3 and PA3417 and PA3416

3. acetoin dehydrogenase (ACTD), EC 1.1.1.303
   NAD + CoA + ACTN <-> NADH + H+ + Acetyl-CoA + Acetaldehyde  (cytoplasm)
   Genes: PA4150 and acoB and PA4152

4. pyruvate dehydrogenase (dihydrolipoamide dehydrogenase) (LPD1), EC 1.8.1.4
   NAD + Dihydrolipoamide <-> NADH + H+ + Lipoamide  (cytoplasm)
   Genes: lpdG

5. fumarase (FUM), EC 4.2.1.2
   L-Malate <-> H2O + Fumarate  (cytoplasm)
   Genes: fumC2 or fumC1 or PA4333

6. fumarate reductase (FRD2), EC 1.3.99.1
   Fumarate + Menaquinol_8 -> Succinate + Menaquinone_8  (cytoplasm)
   Genes: sdhC and sdhD and sdhA and sdhB

7. Aconitate hydratase (ACONTa), EC 4.2.1.3
   Citrate <-> H2O + cis-Aconitate  (cytoplasm)
   Genes: acnB or acnA or PA0794

8. Aconitate hydratase (ACONTb), EC 4.2.1.3
   Isocitrate <-> H2O + cis-Aconitate  (cytoplasm)
   Genes: acnB or acnA or PA0794

9. aconitase (ACO1), EC 4.2.1.3
   Citrate <-> Isocitrate  (cytoplasm)
   Genes: acnB or acnA

10. IsocitrateNADP+ oxidoreductase (decarboxylating) (IDP1_1), EC 1.1.1.42
   NADP + Isocitrate <-> H+ + NADPH + Oxalosuccinate  (cytoplasm)
   Genes: idh or icd

11. OxalosuccinateNADP+ oxidoreductase (decarboxylating) (IDP1_2), EC 1.1.1.42
   H+ + Oxalosuccinate <-> CO2 + 2-Oxoglutarate  (cytoplasm)
   Genes: idh or icd

12. 2-oxoglutarate dehydrogenase (AKGD), EC 1.2.4.2, 1.8.1.4, 2.3.1.61
   NAD + CoA + 2-Oxoglutarate -> NADH + CO2 + Succinyl-CoA  (cytoplasm)
   Genes: lpd3 and sucA and sucB

13. Malate dehydrogenase (ubiquinone 8 as acceptor) (MDH2)
   Ubiquinone-8 + L-Malate -> Ubiquinol-8 + Oxaloacetate  (cytoplasm)
   Genes: mqoA or mqoB

14. Malate dehydrogenase (ubiquinone-9 as acceptor) (MDHU9)
   Ubiquinone-9 + L-Malate -> Ubiquinol-9 + Oxaloacetate  (cytoplasm)
   Genes: mqoA or mqoB

15. pyruvate carboxylase (PC), EC 6.4.1.1
   Pyruvate + ATP + H2CO3 -> H+ + Phosphate + Oxaloacetate + ADP  (cytoplasm)
   Genes: PA1400